# Mycolic acid biosynthesis - Arthrobacter sp. NyZ413
KEGG pathway artn00074
Organism: Arthrobacter sp. NyZ413 (Prokaryotes > Bacteria > Actinomycetota > Arthrobacter)
Projected from a reference pathway through KEGG orthologs, so not all of it need apply to this organism.
Class: Metabolism > Lipid metabolism

Reactions:
Acetyl-CoA => Malonyl-CoA. ATP + Acetyl-CoA + HCO3- <=> ADP + Orthophosphate + Malonyl-CoA (R00742, EC 6.4.1.2). Catalysed by acetyl-CoA/propionyl-CoA/long-chain acyl-CoA carboxylase, biotin carboxylase, biotin carboxyl carrier protein: ABCW42_06505.
Malonyl-CoA + Acyl-carrier protein => Malonyl-[acyl-carrier protein]. Malonyl-CoA + Acyl-carrier protein <=> CoA + Malonyl-[acyl-carrier protein] (R01626, EC 2.3.1.39). Catalysed by [acyl-carrier-protein] S-malonyltransferase: ABCW42_12950.
Long-chain trans-2-enoyl-[acyl-carrier protein] => Long-chain acyl-[acyl-carrier protein]. Long-chain acyl-[acyl-carrier protein] + NAD+ <=> Long-chain trans-2-enoyl-[acyl-carrier protein] + NADH + H+ (R13261, EC 1.3.1.118). Catalysed by meromycolic acid enoyl-[acyl-carrier protein] reductase: fabI (ABCW42_21820).
Very-long-chain 3-oxoacyl-[acyl-carrier protein] => Very-long-chain (3R)-3-hydroxyacyl-[acyl-carrier protein]. Very-long-chain (3R)-3-hydroxyacyl-[acyl-carrier protein] + NADP+ <=> Very-long-chain 3-oxoacyl-[acyl-carrier protein] + NADPH + H+ (R13263, EC 1.1.1.-). Catalysed by meromycolic acid 3-oxoacyl-[acyl-carrier protein] reductase: ABCW42_21805.
Very-long-chain trans-2-enoyl-[acyl-carrier protein] => Very-long-chain acyl-[acyl-carrier protein]. Very-long-chain acyl-[acyl-carrier protein] + NAD+ <=> Very-long-chain trans-2-enoyl-[acyl-carrier protein] + NADH + H+ (R13265, EC 1.3.1.118). Catalysed by meromycolic acid enoyl-[acyl-carrier protein] reductase: fabI.
Ultra-long-chain mono-unsaturated 3-oxo-fatty acyl-[acyl-carrier protein] => Ultra-long-chain mono-unsaturated (3R)-3-hydroxyacyl-[acyl-carrier protein]. Ultra-long-chain mono-unsaturated (3R)-3-hydroxyacyl-[acyl-carrier protein] + NADP+ <=> Ultra-long-chain mono-unsaturated 3-oxo-fatty acyl-[acyl-carrier protein] + NADPH + H+ (R13267, EC 1.1.1.-). Catalysed by meromycolic acid 3-oxoacyl-[acyl-carrier protein] reductase: ABCW42_21805.
Ultra-long-chain mono-unsaturated trans-2-enoyl-[acyl-carrier protein] => Ultra-long-chain mono-unsaturated acyl-[acyl-carrier protein]. Ultra-long-chain mono-unsaturated acyl-[acyl-carrier protein] + NAD+ <=> Ultra-long-chain mono-unsaturated trans-2-enoyl-[acyl-carrier protein] + NADH + H+ (R13269, EC 1.3.1.118). Catalysed by meromycolic acid enoyl-[acyl-carrier protein] reductase: fabI.
Ultra-long-chain di-unsaturated 3-oxo-fatty acyl-[acyl-carrier protein] => Ultra-long-chain di-unsaturated (3R)-3-hydroxyacyl-[acyl-carrier protein]. Ultra-long-chain di-unsaturated (3R)-3-hydroxyacyl-[acyl-carrier protein] + NADP+ <=> Ultra-long-chain di-unsaturated 3-oxo-fatty acyl-[acyl-carrier protein] + NADPH + H+ (R13271, EC 1.1.1.-). Catalysed by meromycolic acid 3-oxoacyl-[acyl-carrier protein] reductase: ABCW42_21805.
Ultra-long-chain di-unsaturated trans-2-enoyl-[acyl-carrier protein] => Ultra-long-chain di-unsaturated acyl-[acyl-carrier protein]. Ultra-long-chain di-unsaturated acyl-[acyl-carrier protein] + NAD+ <=> Ultra-long-chain di-unsaturated trans-2-enoyl-[acyl-carrier protein] + NADH + H+ (R13273, EC 1.3.1.118). Catalysed by meromycolic acid enoyl-[acyl-carrier protein] reductase: fabI.
Very-long-chain acyl-CoA => Very-long-chain alpha-carboxyacyl-CoA. ATP + Very-long-chain acyl-CoA + HCO3- <=> ADP + Orthophosphate + Very-long-chain alpha-carboxyacyl-CoA (R13256, EC 6.4.1.-). Catalysed by acetyl-CoA/propionyl-CoA/long-chain acyl-CoA carboxylase, biotin carboxylase, biotin carboxyl carrier protein: ABCW42_06505; propionyl-CoA/long-chain acyl-CoA carboxylase carboxyl transferase subunit: ABCW42_06545; acyl-CoA carboxylase epsilon subunit: ABCW42_06540.
Apo-[acyl-carrier protein] => Acyl-carrier protein. CoA + Apo-[acyl-carrier protein] <=> Adenosine 3',5'-bisphosphate + Acyl-carrier protein (R01625, EC 2.7.8.7). Catalysed by holo-[acyl-carrier protein] synthase: ABCW42_15275.

Other genes on the map:
ABCW42_12960: acyl carrier protein [K02078]
